# Cardiolipin Biosynthesis CL(i-12:0/a-13:0/i-22:0/i-21:0)[rac] (SMP0542342)

Organism: Bos taurus
Category: Metabolite Pathway / Metabolic
Propagated by homology from SMP0357426

## Description
Cardiolipin (CL) is an important component of the inner mitochondrial membrane where it constitutes about 20% of the total lipid composition. It is essential for the optimal function of numerous enzymes that are involved in mitochondrial energy metabolism (Wikipedia). Cardiolipin biosynthesis occurs mainly in the mitochondria, but there also exists an alternative synthesis route for CDP-diacylglycerol that takes place in the endoplasmic reticulum. This second route may supplement this pathway. All membrane-localized enzymes are coloured dark green in the image. First, dihydroxyacetone phosphate (or glycerone phosphate) from glycolysis is used by the cytosolic enzyme glycerol-3-phosphate dehydrogenase [NAD(+)] to synthesize sn-glycerol 3-phosphate. Second, the mitochondrial outer membrane enzyme glycerol-3-phosphate acyltransferase esterifies an acyl-group to the sn-1 position of sn-glycerol 3-phosphate to form 1-acyl-sn-glycerol 3-phosphate (lysophosphatidic acid or LPA). Third, the enzyme 1-acyl-sn-glycerol-3-phosphate acyltransferase converts LPA into phosphatidic acid (PA or 1,2-diacyl-sn-glycerol 3-phosphate) by esterifying an acyl-group to the sn-2 position of the glycerol backbone. PA is then transferred to the inner mitochondrial membrane to continue cardiolipin synthesis. Fourth, magnesium-dependent phosphatidate cytidylyltransferase catalyzes the conversion of PA into CDP-diacylglycerol. Fifth, CDP-diacylglycerol--glycerol-3-phosphate 3-phosphatidyltransferase synthesizes phosphatidylglycerophosphate (PGP). Sixth, phosphatidylglycerophosphatase and protein-tyrosine phosphatase dephosphorylates PGP to form phosphatidylglycerol (PG). Last, cardiolipin synthase catalyzes the synthesis of cardiolipin by transferring a phosphatidyl group from a second CDP-diacylglycerol to PG. It requires a divalent metal cation cofactor.

## Proteins
Glycerol-3-phosphate dehydrogenase [NAD(+)], cytoplasmic (GPD1, Q5EA88); Glycerol-3-phosphate dehydrogenase [NAD(+)], cytoplasmic (GPD1, Q2HJE6); Phosphatidate cytidylyltransferase 2 (CDS2, A0JNC1); CDP-diacylglycerol--glycerol-3-phosphate 3-phosphatidyltransferase, mitochondrial (PGS1, Q2KJ28); Glycerol-3-phosphate acyltransferase; 1-Acyl-sn-glycerol-3-phosphate acyltransferase epsilon; Phosphatidylglycerophosphatase and protein-tyrosine phosphatase 1; Cardiolipin synthase

## Genes in the diagram
GPAM, AGPAT4, PTPMT1, CRLS1

## Metabolites
Anteisotridecanoyl-CoA; CDP-DG(i-12:0/a-13:0); CDP-DG(i-22:0/i-21:0); Coenzyme A; Cytidine monophosphate; Cytidine triphosphate; Dihydroxyacetone phosphate; Glycerol 3-phosphate; Hydrogen Ion; Isododecanoyl-CoA; LysoPA(i-12:0/0:0); NAD; NADH; PA(i-12:0/a-13:0); PG(16:0/16:0); PGP(i-12:0/a-13:0); Phosphate; Pyrophosphate; Water

## Reactions among these elements
1. Dihydroxyacetone phosphate + NADH => Glycerol 3-phosphate + NAD; catalyst: Glycerol-3-phosphate dehydrogenase [NAD(+)], cytoplasmic (GPD1)
2. Isododecanoyl-CoA + Glycerol 3-phosphate => Coenzyme A + LysoPA(i-12:0/0:0); catalyst: Glycerol-3-phosphate acyltransferase
3. LysoPA(i-12:0/0:0) + Anteisotridecanoyl-CoA => PA(i-12:0/a-13:0) + Coenzyme A; catalyst: 1-Acyl-sn-glycerol-3-phosphate acyltransferase epsilon
4. Cytidine triphosphate + PA(i-12:0/a-13:0) => Pyrophosphate + CDP-DG(i-12:0/a-13:0); catalyst: Phosphatidate cytidylyltransferase 2
5. CDP-DG(i-12:0/a-13:0) + Glycerol 3-phosphate => PGP(i-12:0/a-13:0) + Cytidine monophosphate; catalyst: CDP-diacylglycerol--glycerol-3-phosphate 3-phosphatidyltransferase, mitochondrial

## References
PMID 16305752, PMID 16276094, PMID 19393038